Path2Models BMID000000140401: Pantothenate and CoA biosynthesis
Organism: Geobacter sp. (strain M18)
20 reactions and 30 genes.
The model assigns no subsystems; reactions are grouped by the KEGG pathway of their KEGG reaction, so a group may be only a fragment of its pathway. Arrows are two-way because the pipeline did not curate directions.

reaction | equation | compartment | EC | gene rule | PMID
MNXR392_i: pyruvate:pyruvate acetaldehydetransferase (decarboxylating) | H(+) + 2 pyruvate <-> CO(2) + 2-acetyllactate | intracellular | 2.2.1.6, 4.1.3.18 | GM18_2611 or GM18_2612 or MetaCyc_GHZL_2658_MONOMER or MetaCyc_GHZL_2659_MONOMER | -
MNXR3145_i: 2,3-Dihydroxy-3-methylbutanoate:NADP+ oxidoreductase (isomerizing) | H(+) + 2-acetyllactate + NADPH <-> NADP(+) + 2,3-dihydroxy-3-methylbutanoate | intracellular | 1.1.1.86 | GM18_2624 or MetaCyc_GHZL_2671_MONOMER | -
MNXR1535_i: 2,3-Dihydroxy-3-methylbutanoate hydro-lyase | 2,3-dihydroxy-3-methylbutanoate <-> H2O + 3-methyl-2-oxobutanoate | intracellular | 4.2.1.9 | GM18_2613 or MetaCyc_GHZL_2660_MONOMER | -
MNXR32586_i: L-Valine:2-oxoglutarate aminotransferase | 3-methyl-2-oxobutanoate + L-glutamate <-> L-valine zwitterion + 2-oxoglutarate | intracellular | 2.6.1.42, 2.6.1.6 | GM18_3785 or MetaCyc_GHZL_3853_MONOMER | -
MNXR3626_i: 5,10-Methylenetetrahydrofolate:3-methyl-2-oxobutanoate hydroxymethyltransferase | (6R)-5,10-methylenetetrahydrofolate + H2O + 3-methyl-2-oxobutanoate <-> (6S)-5,6,7,8-tetrahydrofolate + 2-dehydropantoate | intracellular | 2.1.2.11 | GM18_2999 or MetaCyc_GHZL_3050_MONOMER | -
MNXR1788_i: (R)-Pantoate:NADP+ 2-oxidoreductase | H(+) + NADPH + 2-dehydropantoate <-> NADP(+) + (R)-pantoate | intracellular | 1.1.1.169 | - | -
MNXR4088_i: (R)-Pantoate:beta-alanine ligase (AMP-forming) | H(+) + diphosphate(3-) + AMP + (R)-pantothenate <-> beta-alanine zwitterion + ATP + (R)-pantoate | intracellular | 6.3.2.1 | GM18_2998 or MetaCyc_GHZL_3049_MONOMER | -
MNXR855_i: L-aspartate 1-carboxy-lyase (beta-alanine-forming) | H(+) + L-aspartate(1-) <-> CO(2) + beta-alanine zwitterion | intracellular | 4.1.1.11, 4.1.1.15 | GM18_2997 or MetaCyc_GHZL_3048_MONOMER | -
MNXR6078_i: Pantothenate amidohydrolase | H2O + (R)-pantothenate <-> beta-alanine zwitterion + (R)-pantoate | intracellular | 3.5.1.22 | GM18_2998 | -
MNXR4382_i: N-[(R)-4'-Phosphopantothenoyl]-L-cysteine carboxy-lyase | H(+) + N-[(R)-4-phosphonatopantothenoyl]-L-cysteinate <-> CO(2) + D-pantetheine 4'-phosphate | intracellular | 4.1.1.36 | GM18_1499 or MetaCyc_GHZL_1533_MONOMER | -
MNXR5843_i: ATP:pantothenate 4'-phosphotransferase | H(+) + D-pantetheine 4'-phosphate + ADP <-> pantetheine + ATP | intracellular | 2.7.1.33, 2.7.1.34 | GM18_1911 | -
MNXR4514_i: ATP:pantetheine-4'-phosphate adenylyltransferase | H(+) + ATP + D-pantetheine 4'-phosphate <-> diphosphate(3-) + 3'-dephospho-CoA(2-) | intracellular | 2.7.7.3 | GM18_1714 or MetaCyc_GHZL_1750_MONOMER | -
MNXR1772_i: ATP:dephospho-CoA 3'-phosphotransferase | H(+) + CoA + ADP <-> ATP + 3'-dephospho-CoA(2-) | intracellular | 2.7.1.24 | GM18_3698 or MetaCyc_GHZL_3766_MONOMER | -
MNXR1773_i: Dephospho-CoA nucleotidohydrolase | H2O + 3'-dephospho-CoA(2-) <-> 2 H(+) + AMP + D-pantetheine 4'-phosphate | intracellular | 3.6.1.9 | GM18_1714 | -
MNXR35616_i: [Acyl-carrier-protein] 4'-pantetheine-phosphohydrolase | H2O + holo-[acyl-carrier protein] <-> apo-[acyl-carrier protein] + D-pantetheine 4'-phosphate | intracellular | 3.1.4.14 | - | -
MNXR35618_i: CoA:apo-[acyl-carrier-protein] pantetheinephosphotransferase | CoA + apo-[acyl-carrier protein] <-> adenosine 3',5'-bisphosphate + holo-[acyl-carrier protein] | intracellular | 2.7.8.-, 2.7.8.7 | GM18_1118 or GM18_2134 or MetaCyc_GHZL_1149_MONOMER or MetaCyc_GHZL_2175_MONOMER or MetaCyc_GHZL_2794_MONOMER or MetaCyc_GHZL_4364_MONOMER | -
MNXR4401_i: (R)-4'-Phosphopantothenate:L-cysteine ligase | H(+) + diphosphate(3-) + AMP + N-[(R)-4-phosphonatopantothenoyl]-L-cysteinate <-> ATP + (R)-4'-phosphopantothenate + L-cysteine zwitterion | intracellular | 6.3.2.5 | GM18_1499 | -
MNXR4400_i: (R)-4'-Phosphopantothenate:L-cysteine ligase | (R)-4'-phosphopantothenate + L-cysteine zwitterion + CTP(3-) <-> H(+) + diphosphate(3-) + CMP + N-[(R)-4-phosphonatopantothenoyl]-L-cysteinate | intracellular | 6.3.2.5 | GM18_1499 or MetaCyc_GHZL_1533_MONOMER | -
MNXR15661_i: ATP:pantothenate 4'-phosphotransferase | H(+) + N-[(R)-4-phosphonatopantothenoyl]-L-cysteinate + ADP <-> ATP + N-[(R)-pantothenoyl]-L-cysteinate | intracellular | 2.7.1.33 | GM18_1911 | -
MNXR4362_i: ATP:pantothenate 4'-phosphotransferase | H(+) + (R)-4'-phosphopantothenate + ADP <-> ATP + (R)-pantothenate | intracellular | 2.7.1.33 | GM18_1911 or MetaCyc_GHZL_1950_MONOMER | -

Genes: GM18_3785, MetaCyc_GHZL_3853_MONOMER, GM18_2613, MetaCyc_GHZL_2660_MONOMER, GM18_2611, GM18_2612, MetaCyc_GHZL_2658_MONOMER, MetaCyc_GHZL_2659_MONOMER, GM18_2998, MetaCyc_GHZL_3049_MONOMER, GM18_2997, MetaCyc_GHZL_3048_MONOMER, GM18_3698, MetaCyc_GHZL_3766_MONOMER, GM18_1118, GM18_2134, MetaCyc_GHZL_1149_MONOMER, MetaCyc_GHZL_2175_MONOMER, MetaCyc_GHZL_2794_MONOMER, MetaCyc_GHZL_4364_MONOMER, GM18_1911, GM18_1499, MetaCyc_GHZL_1533_MONOMER, MetaCyc_GHZL_1950_MONOMER, GM18_2999, MetaCyc_GHZL_3050_MONOMER, GM18_2624, MetaCyc_GHZL_2671_MONOMER, GM18_1714, MetaCyc_GHZL_1750_MONOMER